One subsystem of Fischerella-sp-NIES-3754 (paromita98/RECONSTRUCTION-OF-GENOME-SCALE-METABOLIC-MODEL), a genome-scale metabolic model of an organism or community that the file does not name: 26 reactions and 5 genes.

reaction | equation | compartment | EC | gene rule | PMID
(S)-Malate:oxygen oxidoreductase | O2 + L-Malate => H2O2 + Oxaloacetate | cytosol | 1.1.5.4, 1.1.3.3 | - | -
acetyl-CoA:oxaloacetate C-acetyltransferase (thioester-hydrolysing) | H2O + Acetyl-CoA + Oxaloacetate => H+ + CoA + Citrate | cytosol | 2.3.3.3, 2.3.3.16, 2.3.3.1, 4.1.3.7 | NZ_AP017305_1_3437425_3436340 | -
citrate hydroxymutase | Citrate <=> Isocitrate | cytosol | 4.2.1.3, 4.2.1.4 | NZ_AP017305_1_3653534_3656254 | -
Isocitrate:NADP+ oxidoreductase (decarboxylating) | NADP + Isocitrate => CO2 + 2-Oxoglutarate + NADPH | cytosol | 1.1.1.42 | NZ_AP017305_1_4378987_4380390 | -
Isocitrate:NADP+ oxidoreductase (decarboxylating) | NADP + Isocitrate <=> H+ + NADPH + Oxalosuccinate | cytosol | 1.1.1.42 | NZ_AP017305_1_4378987_4380390 | -
oxalosuccinate carboxy-lyase (2-oxoglutarate-forming) | H+ + Oxalosuccinate => CO2 + 2-Oxoglutarate | cytosol | 1.1.1.42 | NZ_AP017305_1_4378987_4380390 | -
Isocitrate:NADP+ oxidoreductase | NADP + D-threo-Isocitric acid <=> H+ + NADPH + Oxalosuccinate | cytosol | 1.1.1.42 | NZ_AP017305_1_4378987_4380390 | -
Isocitrate:NADP+ oxidoreductase | NADP + D-erythro-Isocitric acid <=> H+ + NADPH + Oxalosuccinate | cytosol | 1.1.1.42 | NZ_AP017305_1_4378987_4380390 | -
isocitrate hydro-lyase (cis-aconitate-forming) | Isocitrate <=> H2O + cis-Aconitate | cytosol | 4.2.1.3, 4.2.1.4 | NZ_AP017305_1_3653534_3656254 | -
citrate hydro-lyase (cis-aconitate-forming) | Citrate <=> H2O + cis-Aconitate | cytosol | 4.2.1.3, 4.2.1.4 | NZ_AP017305_1_3653534_3656254 | -
isocitrate hydro-lyase (cis-aconitate-forming) | D-threo-Isocitric acid <=> H2O + cis-Aconitate | cytosol | 4.2.1.3, 4.2.1.4 | NZ_AP017305_1_3653534_3656254 | -
isocitrate hydro-lyase (cis-aconitate-forming) | D-erythro-Isocitric acid <=> H2O + cis-Aconitate | cytosol | 4.2.1.3, 4.2.1.4 | NZ_AP017305_1_3653534_3656254 | -
citrate hydroxymutase | Citrate <=> D-threo-Isocitric acid | cytosol | 4.2.1.3, 4.2.1.4 | NZ_AP017305_1_3653534_3656254 | -
Isocitrate:NADP+ oxidoreductase (decarboxylating) | NADP + D-threo-Isocitric acid => CO2 + 2-Oxoglutarate + NADPH | cytosol | 1.1.1.42 | NZ_AP017305_1_4378987_4380390 | -
citrate hydroxymutase | Citrate <=> D-erythro-Isocitric acid | cytosol | 4.2.1.3, 4.2.1.4 | NZ_AP017305_1_3653534_3656254 | -
Isocitrate:NADP+ oxidoreductase (decarboxylating) | NADP + D-erythro-Isocitric acid => CO2 + 2-Oxoglutarate + NADPH | cytosol | 1.1.1.42 | NZ_AP017305_1_4378987_4380390 | -
(S)-malate hydro-lyase (fumarate-forming) | L-Malate <=> H2O + Fumarate | cytosol | 4.2.1.2 | NZ_AP017305_1_2090462_2089098 | -
fumarate reductase | Fumarate + Menaquinol 8 => Succinate + Menaquinone 8 | cytosol | 1.3.5.1 | - | -
fumarate reductase complex (i.e. FRD, involved in anaerobic respiration, repressed in aerobic respiration) | Succinate + Ubiquinone-8 => Fumarate + Ubiquinol-8 | cytosol | 1.3.5.1 | NZ_AP017305_1_199129_200775 | -
fumarate reductase | Fumarate + 2-Demethylmenaquinol 8 => Succinate + 2-Demethylmenaquinone 8 | cytosol | 1.3.5.1 | - | -
Succinic dehydrogenase | Succinate + Ubiquinone-6 => Fumarate + Ubiquinol-6 | cytosol | 1.3.5.1 | NZ_AP017305_1_199129_200775 | -
succinate dehydrogenase (menaquinol 7:0 proton) | Fumarate [cytosol] + mql7 [extracellular space] <=> Succinate [cytosol] + Menaquinone 7 [extracellular space] | several | 1.3.5.1 | - | -
succinate dehydrogenase (methylmenaquinol 7: 0proton) | Fumarate [cytosol] + methymenaquinol 7 [extracellular space] => Succinate [cytosol] + methylmenaquinone 7 [extracellular space] | several | 1.3.5.1 | - | -
Malate dehydrogenase (menaquinone 8 as acceptor) | L-Malate + Menaquinone 8 => Oxaloacetate + Menaquinol 8 | cytosol | 1.1.5.4, 1.1.3.3 | - | -
FAD-dependent malate dehydrogenase | L-Malate + Ubiquinone-8 => Oxaloacetate + Ubiquinol-8 | cytosol | 1.1.5.4, 1.1.3.3 | - | -
MDH4 | L-Malate + Menaquinone6 => Oxaloacetate + Menaquinol6 | cytosol | 1.1.5.4, 1.1.3.3 | - | -

Genes: NZ_AP017305_1_4378987_4380390, NZ_AP017305_1_3437425_3436340, NZ_AP017305_1_2090462_2089098, NZ_AP017305_1_3653534_3656254, NZ_AP017305_1_199129_200775

Subsystem: TCA cycle VII (acetate-producers)